One subsystem of Path2Models BMID000000141744, a genome-scale metabolic model of Desulfarculus baarsii (strain ATCC 33931 / DSM 2075 / VKM B-1802 / 2st14): 1 reaction and 1 gene.
The model assigns no subsystems; reactions are grouped by the KEGG pathway of their KEGG reaction, so a group may be only a fragment of its pathway. Arrows are two-way because the pipeline did not curate directions.

1. Acetyl-CoA:carbon-dioxide ligase (ADP-forming), EC 6.4.1.2
   H(+) + malonyl-CoA(5-) + ADP + phosphate <=> acetyl-CoA(4-) + ATP + bicarbonate  (intracellular)
   Genes: Deba_3254

Subsystem: Aflatoxin biosynthesis